Biosynthesis of various nucleotide sugars in an organism or community that the file does not name
Subsystem of Model Exported from COBRA Toolbox (emilpaulitz/PCM), a genome-scale metabolic model of an organism or community that the file does not name. It holds 3 reactions and 1 gene.

reaction | equation | compartment | EC | gene rule | PMID
R00885: GTP:alpha-D-mannose-1-phosphate guanylyltransferase | H+, proton + D-Mannose 1-phosphate + Guanosine triphosphate + 0.447731 prot_standard => Diphosphate, Pyrophosphate + GDP-mannose | chloroplast | 2.7.7.13 | - | -
R00888: GDP-alpha-D-mannose 4,6-hydro-lyase (GDP-4-dehydro-alpha-D-rhamnose-forming); | GDP-mannose + 1.28653 prot_Q9SNY3 => H2O, water + GDP-4-dehydro-6-deoxy-D-mannose | chloroplast | 4.2.1.47 | At5g66280 | -
R05692: GDP-L-fucose:NADP+ 4-oxidoreductase (3,5-epimerizing) | NADPH + H+, proton + GDP-4-dehydro-6-deoxy-D-mannose + 0.447731 prot_standard => NADP+ + GDP-L-fucose | chloroplast | 1.1.1.271 | - | -